Oxidative Phosphorylation in an organism or community that the file does not name
Subsystem of lane122s000517_bin.2.s (franciscozorrilla/soil_auxo), a genome-scale metabolic model of an organism or community that the file does not name. It holds 22 reactions and 30 genes.
The model file names no subsystems; reactions are grouped by the subsystem or pathway that their identifiers have in BiGG, VMH, KEGG or MetaCyc, so a group may be only a fragment of its pathway.

1. ATP synthase (four protons for one ATP) (periplasm), EC 3.6.3.14
   ADP [cytosol] + 4 H+ [periplasm] + Phosphate [cytosol] <-> ATP [cytosol] + H2O [cytosol] + 3 H+ [cytosol]
   Genes: (NODE_3_length_535784_cov_72_801100_102 and NODE_3_length_535784_cov_72_801100_268) or (NODE_3_length_535784_cov_72_801100_267 and NODE_3_length_535784_cov_72_801100_268)

2. Cytochrome oxidase bd (ubiquinol-8: 2 protons) (periplasm)
   2 H+ [cytosol] + 0.5 O2 [cytosol] + Ubiquinol-8 [cytosol] -> H2O [cytosol] + 2 H+ [periplasm] + Ubiquinone-8 [cytosol]
   Genes: NODE_8_length_245244_cov_72_634833_139 or (NODE_8_length_245244_cov_72_634833_139 and NODE_8_length_245244_cov_72_634833_140)

3. Cytochrome oxidase bo3 (ubiquinol-8: 4 protons) (periplasm)
   4 H+ [cytosol] + 0.5 O2 [cytosol] + Ubiquinol-8 [cytosol] -> H2O [cytosol] + 4 H+ [periplasm] + Ubiquinone-8 [cytosol]
   Genes: NODE_4_length_341455_cov_71_317065_241 and NODE_4_length_341455_cov_71_317065_242 and NODE_4_length_341455_cov_71_317065_243 and NODE_4_length_341455_cov_71_317065_244

4. Glycerol-3-phosphate dehydrogenase (ubiquinone-8)
   Glycerol 3-phosphate + Ubiquinone-8 -> Dihydroxyacetone phosphate + Ubiquinol-8  (cytosol)
   Genes: NODE_9_length_211221_cov_71_469954_2

5. Glucose dehydrogenase (ubiquinone-8 as acceptor) (periplasm)
   D-Glucose [periplasm] + H2O [periplasm] + Ubiquinone-8 [cytosol] -> D-Gluconate [periplasm] + H+ [periplasm] + Ubiquinol-8 [cytosol]
   Genes: NODE_10_length_208034_cov_68_149170_35 or NODE_4_length_341455_cov_71_317065_240 or NODE_9_length_211221_cov_71_469954_192

6. L-Lactate dehydrogenase (ubiquinone), EC 1.1.2.3
   L-Lactate + Ubiquinone-8 -> Pyruvate + Ubiquinol-8  (cytosol)
   Genes: NODE_3_length_535784_cov_72_801100_540

7. NADH dehydrogenase (ubiquinone-8 & 3 protons) (periplasm), EC 1.6.5.3
   4 H+ [cytosol] + NADH [cytosol] + Ubiquinone-8 [cytosol] -> 3 H+ [periplasm] + NAD+ [cytosol] + Ubiquinol-8 [cytosol]
   Genes: NODE_11_length_168147_cov_65_970560_142

8. NADH dehydrogenase (demethylmenaquinone-8 & 3 protons) (periplasm), EC 1.6.5.3
   2-Demethylmenaquinone 8 [cytosol] + 4 H+ [cytosol] + NADH [cytosol] -> 2-Demethylmenaquinol 8 [cytosol] + 3 H+ [periplasm] + NAD+ [cytosol]
   Genes: NODE_11_length_168147_cov_65_970560_142

9. NADH dehydrogenase (ubiquinone-8 )
   H+ + NADH + Ubiquinone-8 -> NAD+ + Ubiquinol-8  (cytosol)
   Genes: NODE_1_length_1116566_cov_69_660755_1045

10. NADH dehydrogenase (demethylmenaquinone-8 & 0 protons)
   2-Demethylmenaquinone 8 + H+ + NADH -> 2-Demethylmenaquinol 8 + NAD+  (cytosol)
   Genes: NODE_1_length_1116566_cov_69_660755_1045

11. NAD transhydrogenase, EC 1.6.1.1, 1.6.1.2, 1.6.1.3
   NAD+ + NADPH -> NADH + NADP+  (cytosol)
   Genes: NODE_15_length_84512_cov_72_753017_18 and NODE_15_length_84512_cov_72_753017_20

12. Nitrite Reductase (NADH), EC 1.7.1.15, 1.7.1.4
   5 H+ + 3 NADH + Nitrite -> 2 H2O + 3 NAD+ + Ammonium  (cytosol)
   Genes: NODE_1_length_1116566_cov_69_660755_781 and NODE_1_length_1116566_cov_69_660755_782

13. Polyphosphate kinase
   ATP + Phosphate -> ADP + Diphosphate  (cytosol)
   Genes: NODE_6_length_251609_cov_69_498104_212

14. Polyphosphate kinase
   ATP + Diphosphate -> ADP + Inorganic triphosphate  (cytosol)
   Genes: NODE_2_length_1032879_cov_67_235151_967 or NODE_6_length_251609_cov_69_498104_212

15. Succinate dehydrogenase (irreversible)
   Ubiquinone-8 + Succinate -> Fumarate + Ubiquinol-8  (cytosol)
   Genes: NODE_3_length_535784_cov_72_801100_182

16. NAD(P) transhydrogenase (periplasm), EC 1.6.1.1
   2 H+ [periplasm] + NADH [cytosol] + NADP+ [cytosol] -> 2 H+ [cytosol] + NAD+ [cytosol] + NADPH [cytosol]
   Genes: NODE_15_length_84512_cov_72_753017_18 and NODE_15_length_84512_cov_72_753017_20

17. Thioredoxin reductase (NADPH), EC 1.6.4.5, 1.8.1.9
   H+ + NADPH + Oxidized thioredoxin -> NADP+ + Reduced thioredoxin  (cytosol)
   Genes: NODE_10_length_208034_cov_68_149170_30 or NODE_3_length_535784_cov_72_801100_114 or NODE_5_length_259287_cov_74_173797_103 or NODE_9_length_211221_cov_71_469954_42 or (NODE_10_length_208034_cov_68_149170_30 and NODE_3_length_535784_cov_72_801100_114) or (NODE_10_length_208034_cov_68_149170_30 and NODE_3_length_535784_cov_72_801100_62)

18. Cytochrome oxidase bd (menaquinol-8: 2 protons) (periplasm)
   2 H+ [cytosol] + Menaquinol 8 [cytosol] + 0.5 O2 [cytosol] -> H2O [cytosol] + 2 H+ [periplasm] + Menaquinone 8 [cytosol]
   Genes: NODE_8_length_245244_cov_72_634833_139 or (NODE_8_length_245244_cov_72_634833_139 and NODE_8_length_245244_cov_72_634833_140) or (NODE_8_length_245244_cov_72_634833_141 and NODE_8_length_245244_cov_72_634833_142)

19. L-Lactate dehydrogenase (menaquinone), EC 1.1.2.3
   L-Lactate + Menaquinone 8 -> Menaquinol 8 + Pyruvate  (cytosol)
   Genes: NODE_3_length_535784_cov_72_801100_540

20. Quinol monooxygenase (menaquinol 8)
   Menaquinol 8 + 2 O2 -> 2 H+ + Menaquinone 8 + 2 Superoxide anion  (cytosol)

21. NADH dehydrogenase (menaquinone-8 & 0 protons)
   H+ + Menaquinone 8 + NADH -> Menaquinol 8 + NAD+  (cytosol)
   Genes: NODE_1_length_1116566_cov_69_660755_1045

22. NADH dehydrogenase (menaquinone-8 & 3 protons) (periplasm), EC 1.6.5.3
   4 H+ [cytosol] + Menaquinone 8 [cytosol] + NADH [cytosol] -> 3 H+ [periplasm] + Menaquinol 8 [cytosol] + NAD+ [cytosol]
   Genes: NODE_11_length_168147_cov_65_970560_142